Amino sugar and nucleotide sugar metabolism in Candidatus Sysuimicrobiota bacterium CSP1-3
Subsystem of 1640515.0 (lanl/friendlyNets), a genome-scale metabolic model of Candidatus Sysuimicrobiota bacterium CSP1-3. It holds 12 reactions and 12 genes.
The model file names no subsystems; reactions are grouped by the subsystem or pathway that their identifiers have in BiGG, VMH, KEGG or MetaCyc, so a group may be only a fragment of its pathway.

1. N-acetylmuramate 6-phosphate hydro-lyase (N-acetyl-D-glucosamine 6-phosphate forming) (rxn08044_c0), EC 4.2.1.126
   H2O + MurNAc 6-phosphate <=> D-Lactate + H+ + N-Acetyl-D-glucosamine 6-phosphate  (cytosol)
   Genes: KRT77369.1

2. N-Acetyl-D-glucosamine-6-phosphate amidohydrolase (rxn01484_c0), EC 3.5.1.25
   N-Acetyl-D-glucosamine 6-phosphate + H2O <=> Acetate + D-Glucosamine phosphate  (cytosol)
   Genes: KRT76328.1

3. D-Glucosamine 1-phosphate 1,6-phosphomutase (rxn01485_c0), EC 5.4.2.10
   D-Glucosamine1-phosphate <=> D-Glucosamine phosphate  (cytosol)
   Genes: KRT76468.1 or KRT76457.1

4. UDP-N-acetylmuramate:NADP+ oxidoreductase (rxn02285_c0), EC 1.1.1.158, 1.3.1.98
   NADP + UDP-MurNAc <=> UDP-N-acetylglucosamine enolpyruvate + NADPH + H+  (cytosol)
   Genes: KRT77136.1

5. chitobiose N-acetylglucosaminohydrolase (rxn00016_c0), EC 3.2.1.52
   Chitobiose + H2O => 2 N-Acetyl-D-glucosamine  (cytosol)
   Genes: KRT76352.1 or KRT77160.1

6. Acetyl-CoA:D-glucosamine-1-phosphate N-acetyltransferase (rxn03638_c0), EC 2.3.1.157
   D-Glucosamine1-phosphate + Acetyl-CoA => N-Acetyl-D-glucosamine1-phosphate + CoA + H+  (cytosol)
   Genes: (KRT75940.1 or KRT77985.1) and (KRT75940.1 or KRT77985.1)

7. UTP:N-acetyl-alpha-D-glucosamine-1-phosphate uridylyltransferase (rxn00293_c0), EC 2.7.7.23
   UTP + N-Acetyl-D-glucosamine1-phosphate => PPi + UDP-N-acetylglucosamine  (cytosol)
   Genes: (KRT75940.1 or KRT77985.1) and (KRT75940.1 or KRT77985.1)

8. UDP-N-acetyl-D-glucosamine 2-epimerase (rxn00292_c0), EC 3.2.1.183, 5.1.3.14
   H2O + UDP-N-acetylglucosamine => N-Acetyl-D-mannosamine + UDP  (cytosol)
   Genes: KRT77988.1

9. UDP-N-acetyl-D-glucosamine 2-epimerase (rxn00297_c0), EC 5.1.3.14
   UDP-N-acetylglucosamine <=> UDP-N-acetyl-D-mannosamine  (cytosol)
   Genes: KRT77988.1

10. Phosphoenolpyruvate:UDP-N-acetyl-D-glucosamine 1-carboxyvinyl-transferase (rxn00461_c0), EC 2.5.1.7
   UDP-N-acetylglucosamine + Phosphoenolpyruvate => Phosphate + UDP-N-acetylglucosamine enolpyruvate  (cytosol)
   Genes: KRT75959.1

11. UDP-N-acetyl-D-glucosamine:NAD+ 6-oxidoreductase (rxn00298_c0), EC 1.1.1.136
   H2O + 2 NAD + UDP-N-acetylglucosamine <=> UDP-N-acetyl-D-glucosaminouronate + 2 NADH + 3 H+  (cytosol)
   Genes: KRT78090.1

12. UDP-N-acetyl-D-glucosamine 4-epimerase (rxn00295_c0), EC 5.1.3.2, 5.1.3.7
   UDP-N-acetylglucosamine => UDP-N-acetyl-D-galactosamine  (cytosol)